# Chorismate Biosynthesis (SMP0397981)

Organism: Bacteroides faecis MAJ27
Category: Metabolite Pathway / Metabolic
Propagated by homology from SMP0000836

## Summary
Chorismate is an intermediate in tyrosine, phenylalanine and tryptophan synthesis and a precursor for folic acid, ubiquinone, enterochelin and menaquinone. Three enzymes catalyze the first step in chorismate biosynthesis. Synthesis may be reduced by feedback inhibition of tyrosine, phenylalanine and tryptophan to the enzymes. The biosynthesis of chorismate starts with D-Erythrose-4-phosphate getting transformed into 3-deoxy-D-arabino-heptulosonate-7-phosphate through a phospho-2-dehydro-3-deoxyheptonate aldolase. This is followed by a 3-dehydroquinate synthase converting the 3-deoxy-D-arabino-heptulosonate-7-phosphate into a 3-dehydroquinate which in turn is conveted to 3-dehydroshikimate through a 3-dehydroquinate dehydratase. At this point 3-dehydroshikimate can be turned into Shikimic acid through 2 different reactions involving Quinate/shikimate dehydrogenase and shikimate dehydrogenase 2. Shikimic acid is phosphorylated by Shikimate kinase 2 into shikimate 3-phosphate. Shikimate 3- phophate and a phosphoenolpyruvic acid are then joined through a 3-phosphoshikimate 1-carboxyvinyltransferase to produce a 5-enoylpyruvyl-shikimate 3-phosphate while releasing a phosphate. This in turn produces our final product Chorismate through a chorismate synthase.